One subsystem of 729.347 (emmamglass/Bacterial_Pathogens_GENRE_Database), a genome-scale metabolic model of Parahaemophilus parainfluenzae: 4 reactions and 2 genes.
The model file names no subsystems; reactions are grouped by the subsystem or pathway that their identifiers have in BiGG, VMH, KEGG or MetaCyc, so a group may be only a fragment of its pathway.
The model names genes by KEGG entries, such as ece:Z5988. These are probably homologs, not this organism's own genes.

1. ATP:lipoate adenylyltransferase, EC 2.7.7.63
   (R)-Lipoic acid + ATP -> PPi + Lipoyl-AMP  (cytosol)
   Genes: ece:Z5988

2. rxn07585, EC 2.7.7.63
   Lipoyl-AMP + Apoprotein <-> Protein N6-(lipoyl)lysine + AMP + 2 H+  (cytosol)
   Genes: ece:Z5988

3. lipoyl-[acp]:protein N6-lipoyltransferase, EC 2.3.1.181
   Lipoyl-ACP + Apoprotein <-> H+ + ACP + Protein N6-(lipoyl)lysine  (cytosol)
   Genes: hpr:PARA_01280

4. octanoyl-[acp]:protein N6-octanoyltransferase, EC 2.3.1.181
   Apoprotein + Octanoyl-ACP <-> Protein N6-(octanoyl)lysine + H+ + ACP  (cytosol)
   Genes: hpr:PARA_01280

Subsystem: Lipoic acid metabolism